AGORA2 Anaerotruncus nov ERR2221396: Glycerophospholipid metabolism (part 2 of 2)
Organism: Anaerotruncus nov ERR2221396
148 reactions and 20 genes.

75. isotetradecanoyl-1-acylglycerol-3-phosphate O-acyltransferase (ACOAAGPATI14), EC 2.3.1.51
   1-isotetradecanoyl-sn-glycerol 3-phosphate (12-methyl-tridecanoyl, iso-C14) + fa1coa,Iso-C14:0 CoA Isotetradecanoyl-CoA → CoA + H+ + 1,2-diisotetradecanoyl-sn-glycerol 3-phosphate (12-methyl-tridecanoyl, iso-C14)  (cytosol)
   Genes: ERR2221396.contigs.RAST.CDS.1432 or ERR2221396.contigs.RAST.CDS.1316

76. isotetradecanoyl-phosphatidate cytidylyltransferase (DASYNI14), EC 2.7.7.41
   CTP + H+ + 1,2-diisotetradecanoyl-sn-glycerol 3-phosphate (12-methyl-tridecanoyl, iso-C14) → CDP-1,2-diisotetradecanoylglycerol (12-methyl-tridecanoyl, iso-C14) + Diphosphate  (cytosol)
   Genes: ERR2221396.contigs.RAST.CDS.2315

77. isotetradecanoyl-CDPdiacylglycerolsn-glycerol-3-phosphate 3-phosphatidyltransferase (PGSAI14), EC 2.7.8.5
   CDP-1,2-diisotetradecanoylglycerol (12-methyl-tridecanoyl, iso-C14) + Glycerol 3-phosphate → CMP + H+ + Phosphatidylglycerophosphate (12-methyltridecanoyl, iso-C14)  (cytosol)
   Genes: ERR2221396.contigs.RAST.CDS.1192 or ERR2221396.contigs.RAST.CDS.499

78. isopentadecanoyl-glycerol-3-phosphate O-acyltransferase (G3PATI15), EC 2.3.1.15
   Glycerol 3-phosphate + H+ + fa3coa,Iso-C15:0 CoA Isopentadecanoyl-CoA → 1-isopentadecanoyl-sn-glycerol 3-phosphate (13-methyl-tetradecanoyl, iso-C15) + CoA  (cytosol)
   Genes: ERR2221396.contigs.RAST.CDS.3270 and ERR2221396.contigs.RAST.CDS.2222

79. isopentadecanoyl-1-acylglycerol-3-phosphate O-acyltransferase (ACOAAGPATI15), EC 2.3.1.51
   1-isopentadecanoyl-sn-glycerol 3-phosphate (13-methyl-tetradecanoyl, iso-C15) + fa3coa,Iso-C15:0 CoA Isopentadecanoyl-CoA → CoA + H+ + 1,2-diisopentadecanoyl-sn-glycerol 3-phosphate (13-methyl-tetradecanoyl, iso-C15)  (cytosol)
   Genes: ERR2221396.contigs.RAST.CDS.1316 or ERR2221396.contigs.RAST.CDS.1432

80. isopentadecanoyl-phosphatidate cytidylyltransferase (DASYNI15), EC 2.7.7.41
   CTP + H+ + 1,2-diisopentadecanoyl-sn-glycerol 3-phosphate (13-methyl-tetradecanoyl, iso-C15) → CDP-1,2-diisopentadecanoylglycerol (13-methyl-tetradecanoyl, iso-C15) + Diphosphate  (cytosol)
   Genes: ERR2221396.contigs.RAST.CDS.2315

81. isopentadecanoyl-CDPdiacylglycerolsn-glycerol-3-phosphate 3-phosphatidyltransferase (PGSAI15), EC 2.7.8.5
   CDP-1,2-diisopentadecanoylglycerol (13-methyl-tetradecanoyl, iso-C15) + Glycerol 3-phosphate → CMP + H+ + Phosphatidylglycerophosphate (13-methyltetradecanoyl, iso-C15)  (cytosol)
   Genes: ERR2221396.contigs.RAST.CDS.499 or ERR2221396.contigs.RAST.CDS.1192

82. isohexadecanoyl-glycerol-3-phosphate O-acyltransferase (G3PATI16), EC 2.3.1.15
   Glycerol 3-phosphate + H+ + fa6coa,Iso-C16:0 CoA Isohexadecanoyl-CoA → 1-isohexadecanoyl-sn-glycerol 3-phosphate (14-methyl-pentadecanoyl, iso-C16) + CoA  (cytosol)
   Genes: ERR2221396.contigs.RAST.CDS.3270 and ERR2221396.contigs.RAST.CDS.2222

83. isohexadecanoyl-1-acylglycerol-3-phosphate O-acyltransferase (ACOAAGPATI16), EC 2.3.1.51
   1-isohexadecanoyl-sn-glycerol 3-phosphate (14-methyl-pentadecanoyl, iso-C16) + fa6coa,Iso-C16:0 CoA Isohexadecanoyl-CoA → CoA + H+ + 1,2-diisohexadecanoyl-sn-glycerol 3-phosphate (14-methyl-pentadecanoyl, iso-C16)  (cytosol)
   Genes: ERR2221396.contigs.RAST.CDS.1432 or ERR2221396.contigs.RAST.CDS.1316

84. isohexadecanoyl-phosphatidate cytidylyltransferase (DASYNI16), EC 2.7.7.41
   CTP + H+ + 1,2-diisohexadecanoyl-sn-glycerol 3-phosphate (14-methyl-pentadecanoyl, iso-C16) → CDP-1,2-diisohexadecanoylglycerol (14-methyl-pentadecanoyl, iso-C16) + Diphosphate  (cytosol)
   Genes: ERR2221396.contigs.RAST.CDS.2315

85. isohexadecanoyl-CDPdiacylglycerolsn-glycerol-3-phosphate 3-phosphatidyltransferase (PGSAI16), EC 2.7.8.5
   CDP-1,2-diisohexadecanoylglycerol (14-methyl-pentadecanoyl, iso-C16) + Glycerol 3-phosphate → CMP + H+ + Phosphatidylglycerophosphate (14-methylpentadecanoyl, iso-C16)  (cytosol)
   Genes: ERR2221396.contigs.RAST.CDS.499 or ERR2221396.contigs.RAST.CDS.1192

86. isoheptadecanoyl-glycerol-3-phosphate O-acyltransferase (G3PATI17), EC 2.3.1.15
   Glycerol 3-phosphate + fa11coa, Iso-C17:0 CoA Isoheptadecanoyl-CoA → 1-isoheptadecanoyl-sn-glycerol 3-phosphate (15-methyl-hexadecanoyl, iso-C17) + CoA  (cytosol)
   Genes: ERR2221396.contigs.RAST.CDS.2222 and ERR2221396.contigs.RAST.CDS.3270

87. isoheptadecanoyl-1-acylglycerol-3-phosphate O-acyltransferase (ACOAAGPATI17), EC 2.3.1.51
   1-isoheptadecanoyl-sn-glycerol 3-phosphate (15-methyl-hexadecanoyl, iso-C17) + fa11coa, Iso-C17:0 CoA Isoheptadecanoyl-CoA → CoA + 1,2-diisoheptadecanoyl-sn-glycerol 3-phosphate (15-methyl-hexadecanoyl, iso-C17)  (cytosol)
   Genes: ERR2221396.contigs.RAST.CDS.1432 or ERR2221396.contigs.RAST.CDS.1316

88. isoheptadecanoyl-phosphatidate cytidylyltransferase (DASYNI17), EC 2.7.7.41
   CTP + H+ + 1,2-diisoheptadecanoyl-sn-glycerol 3-phosphate (15-methyl-hexadecanoyl, iso-C17) → CDP-1,2-diisoheptadecanoylglycerol (15-methyl-hexadecanoyl, iso-C17) + Diphosphate  (cytosol)
   Genes: ERR2221396.contigs.RAST.CDS.2315

89. isoheptadecanoyl-CDPdiacylglycerolsn-glycerol-3-phosphate 3-phosphatidyltransferase (PGSAI17), EC 2.7.8.5
   CDP-1,2-diisoheptadecanoylglycerol (15-methyl-hexadecanoyl, iso-C17) + Glycerol 3-phosphate → CMP + H+ + Phosphatidylglycerophosphate (15-methyl-hexadecanoyl, iso-C17)  (cytosol)
   Genes: ERR2221396.contigs.RAST.CDS.1192 or ERR2221396.contigs.RAST.CDS.499

90. isoheptadecanoyl-Phosphatidylglycerophosphate phosphohydrolase (PGPPI17), EC 3.1.3.27
   H2O + Phosphatidylglycerophosphate (15-methyl-hexadecanoyl, iso-C17) → Phosphatidylglycerol (15-methyl-hexadecanoyl, iso-C17) + phosphate  (cytosol)

91. isoheptadecanoyl-CDPdiacylglycerol-serine O-phosphatidyltransferase (PSSAI17), EC 2.7.8.8
   CDP-1,2-diisoheptadecanoylglycerol (15-methyl-hexadecanoyl, iso-C17) + L-serine → CMP + H+ + Phosphatidylserine (15-methyl-hexadecanoyl, iso-C17)  (cytosol)

92. isoheptadecanoyl-phosphatidylserine decarboxylase (PSDI17), EC 4.1.1.65
   H+ + Phosphatidylserine (15-methyl-hexadecanoyl, iso-C17) → CO2 + Phosphatidylethanolamine (15-methyl-hexadecanoyl, iso-C17)  (cytosol)

93. glycerol-3-phosphate cytidylyltransferase (G3PCT), EC 2.7.7.39
   CTP + Glycerol 3-phosphate + H+ → CDPglycerol + Diphosphate  (cytosol)

94. Glycerol-3-Phosphate Dehydrogenase (NAD) (G3PD1), EC 1.1.1.94
   Glycerol 3-phosphate + NAD+ ⇌ Dihydroxyacetone phosphate + H+ + NADH  (cytosol)
   Genes: ERR2221396.contigs.RAST.CDS.3271

95. glycerol-3-phosphate dehydrogenase (NADP) (G3PD2), EC 1.1.1.94
   Glycerol 3-phosphate + NADP+ → Dihydroxyacetone phosphate + H+ + NADPH  (cytosol)
   Genes: ERR2221396.contigs.RAST.CDS.3271

96. Phosphatidylserine syntase (n-C18:0) (PSSA180), EC 2.7.8.8
   CDP-1,2-dioctadecanoylglycerol + L-serine → CMP + H+ + phosphatidylserine (dioctadecanoyl, n-C18:0)  (cytosol)

97. Phosphatidylserine decarboxylase (n-C18:0) (PSD180), EC 4.1.1.65
   H+ + phosphatidylserine (dioctadecanoyl, n-C18:0) → CO2 + phosphatidylethanolamine (dioctadecanoyl, n-C18:0)  (cytosol)

98. diacylglycerol kinase (n-C12:0) (DAGK120), EC 2.7.1.107
   1,2-Diacyl-sn-glycerol (didodecanoyl, n-C12:0) + ATP → ADP + H+ + 1,2-didodecanoyl-sn-glycerol 3-phosphate  (cytosol)
   Genes: ERR2221396.contigs.RAST.CDS.1769

99. diacylglycerol kinase (n-C14:0) (DAGK140), EC 2.7.1.107
   1,2-Diacyl-sn-glycerol (ditetradecanoyl, n-C14:0) + ATP → ADP + H+ + 1,2-ditetradecanoyl-sn-glycerol 3-phosphate  (cytosol)
   Genes: ERR2221396.contigs.RAST.CDS.1769

100. diacylglycerol kinase (n-C14:1) (DAGK141), EC 2.7.1.107
   1,2-Diacyl-sn-glycerol (ditetradec-7-enoyl, n-C14:1) + ATP → ADP + H+ + 1,2-ditetradec-7-enoyl-sn-glycerol 3-phosphate  (cytosol)
   Genes: ERR2221396.contigs.RAST.CDS.1769

101. diacylglycerol kinase (n-C16:0) (DAGK160), EC 2.7.1.107
   1,2-Diacyl-sn-glycerol (dihexadecanoyl, n-C16:0) + ATP → ADP + H+ + 1,2-dihexadecanoyl-sn-glycerol 3-phosphate  (cytosol)
   Genes: ERR2221396.contigs.RAST.CDS.1769

102. diacylglycerol kinase (n-C16:1) (DAGK161), EC 2.7.1.107
   1,2-Diacyl-sn-glycerol (dihexadec-9-enoyl, n-C16:1) + ATP → ADP + H+ + 1,2-dihexadec-9-enoyl-sn-glycerol 3-phosphate  (cytosol)
   Genes: ERR2221396.contigs.RAST.CDS.1769

103. diacylglycerol kinase (n-C18:0) (DAGK180), EC 2.7.1.107
   1,2-Diacyl-sn-glycerol (dioctadecanoyl, n-C18:0) + ATP → ADP + H+ + 1,2-dioctadecanoyl-sn-glycerol 3-phosphate  (cytosol)
   Genes: ERR2221396.contigs.RAST.CDS.1769

104. diacylglycerol kinase (n-C18:1) (DAGK181), EC 2.7.1.107
   1,2-Diacyl-sn-glycerol (dioctadec-11-enoyl, n-C18:1) + ATP → ADP + H+ + 1,2-dioctadec-11-enoyl-sn-glycerol 3-phosphate  (cytosol)
   Genes: ERR2221396.contigs.RAST.CDS.1769

105. Glycerophosphodiester Phosphodiesterase (Glycerophosphocholine) (GPDDA1), EC 3.1.4.2, 3.1.4.46
   sn-Glycero-3-phosphocholine + H2O → Choline + Glycerol 3-phosphate + H+  (cytosol)
   Genes: ERR2221396.contigs.RAST.CDS.156 or ERR2221396.contigs.RAST.CDS.1328

106. anteisoheptadecanoyl-Diacylglycerol kinase (IAHDGK), EC 2.7.1.107
   1,2-Dianteisoheptadecanoyl-sn-glycerol + ATP → ADP + H+ + 1,2-dianteisoheptadecanoyl-sn-glycerol 3-phosphate (14-methyl-hexadecanoyl, anteiso-C17)  (cytosol)
   Genes: ERR2221396.contigs.RAST.CDS.1769

107. anteisopentadecanoyl-Diacylglycerol kinase (IAPDGK), EC 2.7.1.107
   1,2-Dianteisopentadecanoyl-sn-glycerol + ATP → ADP + H+ + 1,2-dianteisopentadecanoyl-sn-glycerol 3-phosphate (12-methyl-tetradecanoyl, anteiso-C15)  (cytosol)
   Genes: ERR2221396.contigs.RAST.CDS.1769

108. isoheptadecanoyl-Diacylglycerol kinase (IHDGK), EC 2.7.1.107
   1,2-Diisoheptadecanoyl-sn-glycerol + ATP → ADP + H+ + 1,2-diisoheptadecanoyl-sn-glycerol 3-phosphate (15-methyl-hexadecanoyl, iso-C17)  (cytosol)
   Genes: ERR2221396.contigs.RAST.CDS.1769

109. isohexadecanoyl-Diacylglycerol kinase (IHXDGK), EC 2.7.1.107
   1,2-Diisohexadecanoyl-sn-glycerol + ATP → ADP + H+ + 1,2-diisohexadecanoyl-sn-glycerol 3-phosphate (14-methyl-pentadecanoyl, iso-C16)  (cytosol)
   Genes: ERR2221396.contigs.RAST.CDS.1769

110. isopentadecanoyl-Diacylglycerol kinase (IPDGK), EC 2.7.1.107
   1,2-Diisopentadecanoyl-sn-glycerol + ATP → ADP + H+ + 1,2-diisopentadecanoyl-sn-glycerol 3-phosphate (13-methyl-tetradecanoyl, iso-C15)  (cytosol)
   Genes: ERR2221396.contigs.RAST.CDS.1769

111. isotetradecanoyl-Diacylglycerol kinase (ITDGK), EC 2.7.1.107
   1,2-Diisotetradecanoyl-sn-glycerol + ATP → ADP + H+ + 1,2-diisotetradecanoyl-sn-glycerol 3-phosphate (12-methyl-tridecanoyl, iso-C14)  (cytosol)
   Genes: ERR2221396.contigs.RAST.CDS.1769

112. Lysophospholipase L1 (2-acylglycerophosphoethanolamine, n-C12:0) (LPLIPAL1E120), EC 3.1.1.5
   1-Acyl-sn-glycero-3-phosphoethanolamine (n-C12:0) + H2O → laurate + sn-Glycero-3-phosphoethanolamine + H+  (cytosol)
   Genes: ERR2221396.contigs.RAST.CDS.1215

113. Glycerophosphodiester phosphodiesterase (Glycerophosphoethanolamine) (GPDDA2), EC 3.1.4.46
   sn-Glycero-3-phosphoethanolamine + H2O → Ethanolamine + Glycerol 3-phosphate + H+  (cytosol)
   Genes: ERR2221396.contigs.RAST.CDS.1328 or ERR2221396.contigs.RAST.CDS.156

114. Lysophospholipase L1 (2-acylglycerophosphoethanolamine, n-C14:0) (LPLIPAL1E140), EC 3.1.1.5
   1-Acyl-sn-glycero-3-phosphoethanolamine (n-C14:0) + H2O → sn-Glycero-3-phosphoethanolamine + H+ + tetradecanoate (n-C14:0)  (cytosol)
   Genes: ERR2221396.contigs.RAST.CDS.1215

115. Lysophospholipase L1 (2-acylglycerophosphoethanolamine, n-C14:1) (LPLIPAL1E141), EC 3.1.1.5
   1-Acyl-sn-glycero-3-phosphoethanolamine (n-C14:1) + H2O → sn-Glycero-3-phosphoethanolamine + H+ + tetradecenoate (n-C14:1)  (cytosol)
   Genes: ERR2221396.contigs.RAST.CDS.1215

116. Lysophospholipase L1 (2-acylglycerophosphoethanolamine, n-C16:0) (LPLIPAL1E160), EC 3.1.1.5
   1-Acyl-sn-glycero-3-phosphoethanolamine (n-C16:0) + H2O → sn-Glycero-3-phosphoethanolamine + H+ + Hexadecanoate (n-C16:0)  (cytosol)
   Genes: ERR2221396.contigs.RAST.CDS.1215

117. Lysophospholipase L1 (2-acylglycerophosphoethanolamine, n-C16:1) (LPLIPAL1E161), EC 3.1.1.5
   1-Acyl-sn-glycero-3-phosphoethanolamine (n-C16:1) + H2O → sn-Glycero-3-phosphoethanolamine + H+ + Hexadecenoate (n-C16:1)  (cytosol)
   Genes: ERR2221396.contigs.RAST.CDS.1215

118. Lysophospholipase L1 (2-acylglycerophosphoethanolamine, n-C18:0) (LPLIPAL1E180), EC 3.1.1.5
   1-Acyl-sn-glycero-3-phosphoethanolamine (n-C18:0) + H2O → sn-Glycero-3-phosphoethanolamine + H+ + octadecanoate (n-C18:0)  (cytosol)
   Genes: ERR2221396.contigs.RAST.CDS.1215

119. Lysophospholipase L1 (2-acylglycerophosphoethanolamine, n-C18:1) (LPLIPAL1E181), EC 3.1.1.5
   1-Acyl-sn-glycero-3-phosphoethanolamine (n-C18:1) + H2O → sn-Glycero-3-phosphoethanolamine + H+ + octadecenoate (n-C18:1)  (cytosol)
   Genes: ERR2221396.contigs.RAST.CDS.1215

120. Lysophospholipase L1 (2-acylglycerophosphoglycerol, n-C12:0) (LPLIPAL1G120), EC 3.1.1.5
   1-Acyl-sn-glycero-3-phosphoglycerol (n-C12:0) + H2O → laurate + Glycerophosphoglycerol + H+  (cytosol)
   Genes: ERR2221396.contigs.RAST.CDS.1215

121. Glycerophosphodiester phosphodiesterase (Glycerophosphoglycerol) (GPDDA4), EC 3.1.4.46
   Glycerophosphoglycerol + H2O → Glycerol 3-phosphate + Glycerol + H+  (cytosol)
   Genes: ERR2221396.contigs.RAST.CDS.156 or ERR2221396.contigs.RAST.CDS.1328

122. Lysophospholipase L1 (2-acylglycerophosphoglycerol, n-C14:0) (LPLIPAL1G140), EC 3.1.1.5
   1-Acyl-sn-glycero-3-phosphoglycerol (n-C14:0) + H2O → Glycerophosphoglycerol + H+ + tetradecanoate (n-C14:0)  (cytosol)
   Genes: ERR2221396.contigs.RAST.CDS.1215

123. Lysophospholipase L1 (2-acylglycerophosphoglycerol, n-C14:1) (LPLIPAL1G141), EC 3.1.1.5
   1-Acyl-sn-glycero-3-phosphoglycerol (n-C14:1) + H2O → Glycerophosphoglycerol + H+ + tetradecenoate (n-C14:1)  (cytosol)
   Genes: ERR2221396.contigs.RAST.CDS.1215

124. Lysophospholipase L1 (2-acylglycerophosphoglycerol, n-C16:0) (LPLIPAL1G160), EC 3.1.1.5
   1-Acyl-sn-glycero-3-phosphoglycerol (n-C16:0) + H2O → Glycerophosphoglycerol + H+ + Hexadecanoate (n-C16:0)  (cytosol)
   Genes: ERR2221396.contigs.RAST.CDS.1215

125. Lysophospholipase L1 (2-acylglycerophosphoglycerol, n-C16:1) (LPLIPAL1G161), EC 3.1.1.5
   1-Acyl-sn-glycero-3-phosphoglycerol (n-C16:1) + H2O → Glycerophosphoglycerol + H+ + Hexadecenoate (n-C16:1)  (cytosol)
   Genes: ERR2221396.contigs.RAST.CDS.1215

126. Lysophospholipase L1 (2-acylglycerophosphoglycerol, n-C18:0) (LPLIPAL1G180), EC 3.1.1.5
   1-Acyl-sn-glycero-3-phosphoglycerol (n-C18:0) + H2O → Glycerophosphoglycerol + H+ + octadecanoate (n-C18:0)  (cytosol)
   Genes: ERR2221396.contigs.RAST.CDS.1215

127. Lysophospholipase L1 (2-acylglycerophosphoglycerol, n-C18:1) (LPLIPAL1G181), EC 3.1.1.5
   1-Acyl-sn-glycero-3-phosphoglycerol (n-C18:1) + H2O → Glycerophosphoglycerol + H+ + octadecenoate (n-C18:1)  (cytosol)
   Genes: ERR2221396.contigs.RAST.CDS.1215

128. Lysophospholipase L2 (2-acylglycerophosphotidate, n-C12:0) (LPLIPAL2A120), EC 3.1.1.5
   2-dodecanoyl-sn-glycerol 3-phosphate + H2O → laurate + Glycerol 3-phosphate + 2 H+  (cytosol)
   Genes: ERR2221396.contigs.RAST.CDS.1215

129. Lysophospholipase L2 (2-acylglycerophosphotidate, n-C14:0) (LPLIPAL2A140), EC 3.1.1.5
   2-tetradecanoyl-sn-glycerol 3-phosphate + H2O → Glycerol 3-phosphate + 2 H+ + tetradecanoate (n-C14:0)  (cytosol)
   Genes: ERR2221396.contigs.RAST.CDS.1215

130. Lysophospholipase L2 (2-acylglycerophosphotidate, n-C14:1) (LPLIPAL2A141), EC 3.1.1.5
   2-tetradec-7-enoyl-sn-glycerol 3-phosphate + H2O → Glycerol 3-phosphate + 2 H+ + tetradecenoate (n-C14:1)  (cytosol)
   Genes: ERR2221396.contigs.RAST.CDS.1215

131. Lysophospholipase L2 (2-acylglycerophosphotidate, n-C16:0) (LPLIPAL2A160), EC 3.1.1.5
   2-hexadecanoyl-sn-glycerol 3-phosphate + H2O → Glycerol 3-phosphate + 2 H+ + Hexadecanoate (n-C16:0)  (cytosol)
   Genes: ERR2221396.contigs.RAST.CDS.1215

132. Lysophospholipase L2 (2-acylglycerophosphotidate, n-C16:1) (LPLIPAL2A161), EC 3.1.1.5
   2-hexadec-9-enoyl-sn-glycerol 3-phosphate + H2O → Glycerol 3-phosphate + 2 H+ + Hexadecenoate (n-C16:1)  (cytosol)
   Genes: ERR2221396.contigs.RAST.CDS.1215

133. Lysophospholipase L2 (2-acylglycerophosphotidate, n-C18:0) (LPLIPAL2A180), EC 3.1.1.5
   2-octadecanoyl-sn-glycerol 3-phosphate + H2O → Glycerol 3-phosphate + 2 H+ + octadecanoate (n-C18:0)  (cytosol)
   Genes: ERR2221396.contigs.RAST.CDS.1215

134. Lysophospholipase L2 (2-acylglycerophosphotidate, n-C18:1) (LPLIPAL2A181), EC 3.1.1.5
   2-octadec-11-enoyl-sn-glycerol 3-phosphate + H2O → Glycerol 3-phosphate + 2 H+ + octadecenoate (n-C18:1)  (cytosol)
   Genes: ERR2221396.contigs.RAST.CDS.1215

135. Lysophospholipase L2 (2-acylglycerophosphoethanolamine, n-C12:0) (LPLIPAL2E120), EC 3.1.1.5
   2-Acyl-sn-glycero-3-phosphoethanolamine (n-C12:0) + H2O → laurate + sn-Glycero-3-phosphoethanolamine + H+  (cytosol)
   Genes: ERR2221396.contigs.RAST.CDS.1215

136. Lysophospholipase L2 (2-acylglycerophosphoethanolamine, n-C14:0) (LPLIPAL2E140), EC 3.1.1.5
   2-Acyl-sn-glycero-3-phosphoethanolamine (n-C14:0) + H2O → sn-Glycero-3-phosphoethanolamine + H+ + tetradecanoate (n-C14:0)  (cytosol)
   Genes: ERR2221396.contigs.RAST.CDS.1215

137. Lysophospholipase L2 (2-acylglycerophosphoethanolamine, n-C14:1) (LPLIPAL2E141), EC 3.1.1.5
   2-Acyl-sn-glycero-3-phosphoethanolamine (n-C14:1) + H2O → sn-Glycero-3-phosphoethanolamine + H+ + tetradecenoate (n-C14:1)  (cytosol)
   Genes: ERR2221396.contigs.RAST.CDS.1215

138. Lysophospholipase L2 (2-acylglycerophosphoethanolamine, n-C16:0) (LPLIPAL2E160), EC 3.1.1.5
   2-Acyl-sn-glycero-3-phosphoethanolamine (n-C16:0) + H2O → sn-Glycero-3-phosphoethanolamine + H+ + Hexadecanoate (n-C16:0)  (cytosol)
   Genes: ERR2221396.contigs.RAST.CDS.1215

139. Lysophospholipase L2 (2-acylglycerophosphoethanolamine, n-C16:1) (LPLIPAL2E161), EC 3.1.1.5
   2-Acyl-sn-glycero-3-phosphoethanolamine (n-C16:1) + H2O → sn-Glycero-3-phosphoethanolamine + H+ + Hexadecenoate (n-C16:1)  (cytosol)
   Genes: ERR2221396.contigs.RAST.CDS.1215

140. Lysophospholipase L2 (2-acylglycerophosphoethanolamine, n-C18:0) (LPLIPAL2E180), EC 3.1.1.5
   2-Acyl-sn-glycero-3-phosphoethanolamine (n-C18:0) + H2O → sn-Glycero-3-phosphoethanolamine + H+ + octadecanoate (n-C18:0)  (cytosol)
   Genes: ERR2221396.contigs.RAST.CDS.1215

141. Lysophospholipase L2 (2-acylglycerophosphoethanolamine, n-C18:1) (LPLIPAL2E181), EC 3.1.1.5
   2-Acyl-sn-glycero-3-phosphoethanolamine (n-C18:1) + H2O → sn-Glycero-3-phosphoethanolamine + H+ + octadecenoate (n-C18:1)  (cytosol)
   Genes: ERR2221396.contigs.RAST.CDS.1215

142. Lysophospholipase L2 (2-acylglycerophosphoglycerol, n-C12:0) (LPLIPAL2G120), EC 3.1.1.5
   2-Acyl-sn-glycero-3-phosphoglycerol (n-C12:0) + H2O → laurate + Glycerophosphoglycerol + H+  (cytosol)
   Genes: ERR2221396.contigs.RAST.CDS.1215

143. Lysophospholipase L2 (2-acylglycerophosphoglycerol, n-C14:0) (LPLIPAL2G140), EC 3.1.1.5
   2-Acyl-sn-glycero-3-phosphoglycerol (n-C14:0) + H2O → Glycerophosphoglycerol + H+ + tetradecanoate (n-C14:0)  (cytosol)
   Genes: ERR2221396.contigs.RAST.CDS.1215

144. Lysophospholipase L2 (2-acylglycerophosphoglycerol, n-C14:1) (LPLIPAL2G141), EC 3.1.1.5
   2-Acyl-sn-glycero-3-phosphoglycerol (n-C14:1) + H2O → Glycerophosphoglycerol + H+ + tetradecenoate (n-C14:1)  (cytosol)
   Genes: ERR2221396.contigs.RAST.CDS.1215

145. Lysophospholipase L2 (2-acylglycerophosphoglycerol, n-C16:0) (LPLIPAL2G160), EC 3.1.1.5
   2-Acyl-sn-glycero-3-phosphoglycerol (n-C16:0) + H2O → Glycerophosphoglycerol + H+ + Hexadecanoate (n-C16:0)  (cytosol)
   Genes: ERR2221396.contigs.RAST.CDS.1215

146. Lysophospholipase L2 (2-acylglycerophosphoglycerol, n-C16:1) (LPLIPAL2G161), EC 3.1.1.5
   2-Acyl-sn-glycero-3-phosphoglycerol (n-C16:1) + H2O → Glycerophosphoglycerol + H+ + Hexadecenoate (n-C16:1)  (cytosol)
   Genes: ERR2221396.contigs.RAST.CDS.1215

147. Lysophospholipase L2 (2-acylglycerophosphoglycerol, n-C18:0) (LPLIPAL2G180), EC 3.1.1.5
   2-Acyl-sn-glycero-3-phosphoglycerol (n-C18:0) + H2O → Glycerophosphoglycerol + H+ + octadecanoate (n-C18:0)  (cytosol)
   Genes: ERR2221396.contigs.RAST.CDS.1215

148. Lysophospholipase L2 (2-acylglycerophosphoglycerol, n-C18:1) (LPLIPAL2G181), EC 3.1.1.5
   2-Acyl-sn-glycero-3-phosphoglycerol (n-C18:1) + H2O → Glycerophosphoglycerol + H+ + octadecenoate (n-C18:1)  (cytosol)
   Genes: ERR2221396.contigs.RAST.CDS.1215